AGORA2 Actinomyces naeslundii str Howell 279: Histidine metabolism
Organism: Actinomyces naeslundii str Howell 279
13 reactions and 12 genes.

- ATP + 5-Phospho-alpha-D-ribose 1-diphosphate => Diphosphate + 1-(5-Phosphoribosyl)-ATP in the cytosol. ATP phosphoribosyltransferase (EC 2.4.2.17), encoded by 1115803.3.1266_1.peg.
- H2O + 1-(5-Phosphoribosyl)-ATP => H+ + Diphosphate + 1-(5-Phosphoribosyl)-AMP in the cytosol. phosphoribosyl-ATP pyrophosphatase (EC 3.6.1.31), encoded by 1115803.3.1267_4.peg.
- H2O + 1-(5-Phosphoribosyl)-AMP => 1-(5-Phosphoribosyl)-5-[(5-phosphoribosylamino)methylideneamino]imidazole-4-carboxamide in the cytosol. phosphoribosyl-AMP cyclohydrolase (EC 3.5.4.19), encoded by 1115803.3.96_5.peg.
- 1-(5-Phosphoribosyl)-5-[(5-phosphoribosylamino)methylideneamino]imidazole-4-carboxamide <=> 5-[(5-phospho-1-deoxyribulos-1-ylamino)methylideneamino]-1-(5-phosphoribosyl)imidazole-4-carboxamide in the cytosol. 1-(5-phosphoribosyl)-5-[(5-phosphoribosylamino)methylideneamino)imidazole-4-carboxamide isomerase (EC 5.3.1.16), encoded by 1115803.3.2434_6.peg.
- L-glutamine + 5-[(5-phospho-1-deoxyribulos-1-ylamino)methylideneamino]-1-(5-phosphoribosyl)imidazole-4-carboxamide => 5-Amino-1-(5-Phospho-D-ribosyl)imidazole-4-carboxamide + D-erythro-1-(Imidazol-4-yl)glycerol 3-phosphate + L-glutamate + H+ in the cytosol. Imidazole-glycerol-3-phosphate synthase (EC 2.4.2.-), encoded by 1115803.3.2435_7.peg.
- D-erythro-1-(Imidazol-4-yl)glycerol 3-phosphate => H2O + 3-(Imidazol-4-yl)-2-oxopropyl phosphate in the cytosol. imidazoleglycerol-phosphate dehydratase (EC 4.2.1.19), encoded by 1115803.3.2438_8.peg.
- 2-Oxoglutarate + L-Histidinol phosphate <=> L-glutamate + 3-(Imidazol-4-yl)-2-oxopropyl phosphate in the cytosol. Histidinol-phosphate aminotransferase (EC 2.6.1.9), encoded by 1115803.3.2439_9.peg.
- H2O + L-Histidinol phosphate => L-Histidinol + phosphate in the cytosol. histidinol-phosphatase (EC 3.1.3.15), encoded by 1115803.3.838_12.peg.
- H2O + L-Histidinol + 2 NAD+ => 3 H+ + L-histidine + 2 NADH in the cytosol. histidinol dehydrogenase (EC 1.1.1.23), encoded by 1115803.3.1237_15.peg.
- L-Histidinol + NAD+ <=> H+ + L-Histidinal + NADH in the cytosol. L-histidinol:NAD+ oxidoreductase, encoded by g.24325.CDS.1284 or g.24325.CDS.1284.
- H2O + L-Histidinal + NAD+ => 2 H+ + L-histidine + NADH in the cytosol. L-histidinal:NAD+ oxidoreductase, encoded by g.24325.CDS.1284 or g.24325.CDS.1284.
- 4-Imidazolone-5-propanoate + H2O => N-Formimidoyl-L-glutamate + H+ in the cytosol. Imidazolonepropionase (EC 3.5.2.7), encoded by g.24325.CDS.152.
- N-Formimidoyl-L-glutamate + H2O + H+ => Formamide + L-glutamate in the cytosol. formimidoylglutamase (EC 3.5.3.8), encoded by g.24325.CDS.1792.

Genes: 1115803.3.1266_1.peg, g.24325.CDS.1792, 1115803.3.1237_15.peg, g.24325.CDS.1284, 1115803.3.838_12.peg, 1115803.3.2439_9.peg, 1115803.3.2435_7.peg, 1115803.3.2438_8.peg, g.24325.CDS.152, 1115803.3.96_5.peg, 1115803.3.1267_4.peg, 1115803.3.2434_6.peg